One subsystem of EMBL GEMs Bacillus pseudomycoides DSM 12442, a genome-scale metabolic model of Bacillus pseudomycoides DSM 12442: 3 reactions and 7 genes.
The model file names no subsystems; reactions are grouped by the subsystem or pathway that their identifiers have in BiGG, VMH, KEGG or MetaCyc, so a group may be only a fragment of its pathway.

1. B-ketoacyl synthetase (octadecanoate), EC 2.3.1.41
   Acetyl-CoA + 23 H+ + 8 Malonyl-CoA + 16 NADPH → 8 CO2 + 9 CoA + 7 H2O + 16 NADP+ + Octadecanoate (n-C18:0)  (cytosol)
   Genes: (BPMYX0001_RS02505 and fabF) or (fabF and fabD and fabI and BPMYX0001_RS12065 and fabG and fabH)

2. B-ketoacyl synthetase (n-C18:1)
   Acetyl-CoA + 22 H+ + 8 Malonyl-CoA + 15 NADPH → 8 CO2 + 9 CoA + 7 H2O + 15 NADP+ + Octadecenoate (n-C18:1)  (cytosol)
   Genes: (BPMYX0001_RS02505 and fabF) or (fabF and fabD and fabI and BPMYX0001_RS12065 and fabG and fabH)

3. B-ketoacyl synthetase (n-C16:1)
   Acetyl-CoA + 19 H+ + 7 Malonyl-CoA + 13 NADPH → 7 CO2 + 8 CoA + 6 H2O + Hexadecenoate (n-C16:1) + 13 NADP+  (cytosol)
   Genes: (BPMYX0001_RS02505 and fabF) or (fabF and fabD and fabI and BPMYX0001_RS12065 and fabG and fabH)

Subsystem: Fatty acid synthesis